L-aspartate biosynthesis in Hyphomicrobium nitrativorans
Subsystem of Hyphomicrobium-nitrativorans (paromita98/RECONSTRUCTION-OF-GENOME-SCALE-METABOLIC-MODEL), a genome-scale metabolic model of Hyphomicrobium nitrativorans. It holds 7 reactions and 4 genes.

1. L-Aspartate:2-oxoglutarate aminotransferase, EC 2.6.1.1
   2-Oxoglutarate + L-Aspartate <=> L-Glutamate + Oxaloacetate  (cytosol)
   Genes: NC_022997_1_1912872_1914077
   KEGG R00355; MetaNetX MNXR96079

2. L-Phenylalanine:2-oxoglutarate aminotransferase, EC 2.6.1.1, 2.6.1.57, 2.6.1.27
   2-Oxoglutarate + L-Phenylalanine <=> L-Glutamate + Phenylpyruvate  (cytosol)
   Genes: NC_022997_1_1834355_1835497 or NC_022997_1_1912872_1914077
   MetaNetX MNXR102631

3. L-Tyrosine:2-oxoglutarate aminotransferase, EC 2.6.1.1
   2-Oxoglutarate + L-Tyrosine <=> L-Glutamate + p-hydroxyphenylpyruvate  (cytosol)
   Genes: NC_022997_1_1834355_1835497 or NC_022997_1_1912872_1914077
   KEGG R00734; MetaNetX MNXR105000

4. L-Cysteine:2-oxoglutarate aminotransferase, EC 2.6.1.3
   2-Oxoglutarate + L-Cysteine <=> L-Glutamate + Mercaptopyruvate  (cytosol)
   Genes: NC_022997_1_1912872_1914077 or NC_022997_1_3286014_3287189 or NC_022997_1_683362_682187
   KEGG R00895, R00896; MetaNetX MNXR96990

5. L-Cysteate:2-oxoglutarate aminotransferase, EC 2.6.1.1
   2-Oxoglutarate + L-Cysteate <=> L-Glutamate + 3-Sulfopyruvate  (cytosol)
   Genes: NC_022997_1_1912872_1914077
   KEGG R02433; MetaNetX MNXR95161

6. 3-Sulfino-L-alanine:2-oxoglutarate aminotransferase, EC 2.6.1.1
   2-Oxoglutarate + 3-Sulfinoalanine <=> L-Glutamate + 3-Sulfinopyruvate  (cytosol)
   Genes: NC_022997_1_1912872_1914077
   KEGG R02619; MetaNetX MNXR107620

7. L-erythro-4-Hydroxyglutamate:2-oxoglutarate aminotransferase, EC 2.6.1.1
   2-Oxoglutarate + (2S,4R)-2-amino-4-hydroxypentanedioate <=> L-Glutamate + (2R)-2-hydroxy-4-oxopentanedioate  (cytosol)
   Genes: NC_022997_1_1912872_1914077